Drug metabolism in Escherichia coli O157 H7 str FRIK966
Subsystem of AGORA2 Escherichia coli O157 H7 str FRIK966, a genome-scale metabolic model of Escherichia coli O157 H7 str FRIK966, version 2.01. It holds 184 reactions and 5 genes.

1. 1-hydroxy S-ibuprofen beta-glucuronidase
   1-hydroxy S-ibuprofen-glucuronide + H2O -> 1-hydroxy S-ibuprofen + D-glucuronate + H+  (cytosol)
   Genes: 570506.3.4207_56.peg or 570506.3.4208_56.peg

2. 1-OH-midazolam-glucuronide beta-glucuronidase
   1-OH-midazolam-glucuronide + H2O -> 1-OH-midazolam + D-glucuronate  (cytosol)
   Genes: 570506.3.4207_56.peg or 570506.3.4208_56.peg

3. 2-hydroxy-atorvastatin-acyl-glucuronide beta-glucuronidase
   2-hydroxy-atorvastatin-acyl-glucuronide + H2O -> 2-hydroxy-atorvastatin-acid / ortho-hydroxy-atorvastatin acid + D-glucuronate + H+  (cytosol)
   Genes: 570506.3.4207_56.peg or 570506.3.4208_56.peg

4. 2-hydroxy-atorvastatin-lactone-glucuronide beta-glucuronidase
   2-hydroxy-atorvastatin-lactone-glucuronide + H2O -> 2-hydroxy-atorvastatin-lactone / ortho-hydroxy-atorvastatin lactone + D-glucuronate  (cytosol)
   Genes: 570506.3.4207_56.peg or 570506.3.4208_56.peg

5. 2-hydroxy-S-ibuprofen beta-glucuronidase
   2-hydroxy S-ibuprofen-glucuronide + H2O -> 2-hydroxy-S-ibuprofen + D-glucuronate + H+  (cytosol)
   Genes: 570506.3.4207_56.peg or 570506.3.4208_56.peg

6. 2-Hydroxy Carbamazepine Glucuronide beta-glucuronidase
   2-Hydroxy Carbamazepine Glucuronide + H2O -> 2-Hydroxycarbamazepine + D-glucuronate  (cytosol)
   Genes: 570506.3.4207_56.peg or 570506.3.4208_56.peg

7. 2-Hydroxymetronidazole Glucuronide beta-glucuronidase
   2-Hydroxymetronidazole Glucuronide + H2O -> 2-Hydroxymetronidazole + D-glucuronate  (cytosol)
   Genes: 570506.3.4207_56.peg or 570506.3.4208_56.peg

8. 3-hydroxy S-ibuprofen beta-glucuronidase
   3-hydroxy S-ibuprofen-glucuronide + H2O -> 3-hydroxy S-ibuprofen + D-glucuronate + H+  (cytosol)
   Genes: 570506.3.4207_56.peg or 570506.3.4208_56.peg

9. 3-Hydroxy Carbamazepine Glucuronide beta-glucuronidase
   3-Hydroxy Carbamazepine Glucuronide + H2O -> 3-Hydroxycarbamazepine + D-glucuronate  (cytosol)
   Genes: 570506.3.4207_56.peg or 570506.3.4208_56.peg

10. 3-Hydroxydesloratadine Glucuronide beta-glucuronidase
   3-Hydroxydesloratadine Glucuronide + H2O -> 3-Hydroxydesloratadine + D-glucuronate  (cytosol)
   Genes: 570506.3.4207_56.peg or 570506.3.4208_56.peg

11. 3-Hydroxy N-Desethylamiodarone Glucuronide (3-Hydroxy_MDEA_Glc) (M15) beta-glucuronidase
   3-Hydroxy N-Desethylamiodarone Glucuronide (3-Hydroxy_MDEA_Glc) (M15) + H2O -> 3-Hydroxy N-Desethylamiodarone (3-Hydroxy_MDEA) (M8) + D-glucuronate  (cytosol)
   Genes: 570506.3.4207_56.peg or 570506.3.4208_56.peg

12. 3-Hydroxymorphinan O-Glucuronide beta-glucuronidase
   3-Hydroxymorphinan O-Glucuronide + H2O -> 3-Hydroxymorphinan + D-glucuronate  (cytosol)
   Genes: 570506.3.4207_56.peg or 570506.3.4208_56.peg

13. 4-Dehydroxytempol 1-O-Glucuronide beta-glucuronidase
   4-Dehydroxytempol 1-O-Glucuronide + H2O -> 4-Dehydroxytempol + D-glucuronate + H+  (cytosol)
   Genes: 570506.3.4207_56.peg or 570506.3.4208_56.peg

14. 4-OH-midazolam-glucuronide beta-glucuronidase
   4-OH-midazolam-glucuronide + H2O -> 4-OH-midazolam + D-glucuronate  (cytosol)
   Genes: 570506.3.4207_56.peg or 570506.3.4208_56.peg

15. 4-Hydroxydiclofenac Glucuronide beta-glucuronidase
   4-Hydroxydiclofenac Glucuronide + H2O -> 4-Hydroxydiclofenac + D-glucuronate + H+  (cytosol)
   Genes: 570506.3.4207_56.peg or 570506.3.4208_56.peg

16. 4-Hydroxybenzyl Ketoprofen Glucuronide beta-glucuronidase
   4-Hydroxybenzyl Ketoprofen Glucuronide + H2O -> 4-Hydroxybenzyl Ketoprofen + D-glucuronate + H+  (cytosol)
   Genes: 570506.3.4207_56.peg or 570506.3.4208_56.peg

17. 4-Hydroxy Levamisole Glucuronide beta-glucuronidase
   4-Hydroxy Levamisole Glucuronide + H2O -> 4-Hydroxy Levamisole (M1) + D-glucuronate  (cytosol)
   Genes: 570506.3.4207_56.peg or 570506.3.4208_56.peg

18. 4-Hydroxymethamphetamine Glucuronide beta-glucuronidase
   4-Hydroxymethamphetamine Glucuronide + H2O -> 4-Hydroxymethamphetamine + D-glucuronate + H+  (cytosol)
   Genes: 570506.3.4207_56.peg or 570506.3.4208_56.peg

19. 4-Hydroxypropranolol Glucuronide beta-glucuronidase
   4-Hydroxypropranolol Glucuronide + H2O -> 4-Hydroxypropanolol + D-glucuronate  (cytosol)
   Genes: 570506.3.4207_56.peg or 570506.3.4208_56.peg

20. 4-Hydroxy Triazolam Glucuronide beta-glucuronidase
   4-Hydroxy Triazolam Glucuronide + H2O -> 4-Hydroxytriazolam + D-glucuronate  (cytosol)
   Genes: 570506.3.4207_56.peg or 570506.3.4208_56.peg

21. 4-Hydroxyvoriconazole Glucuronide beta-glucuronidase
   4-Hydroxyvoriconazole Glucuronide + H2O -> 4-Hydroxyvoriconazole + D-glucuronate + H+  (cytosol)
   Genes: 570506.3.4207_56.peg or 570506.3.4208_56.peg

22. 5-hydroxy-fluvastatin-glucuronide beta-glucuronidase
   5-hydroxy-fluvastatin-glucuronide + H2O -> 5-hydroxy-fluvastatin + D-glucuronate  (cytosol)
   Genes: 570506.3.4207_56.peg or 570506.3.4208_56.peg

23. 5-Hydroxy-Sulfapyridine-O-Glucuronide beta-glucuronidase
   5-Hydroxy-Sulfapyridine-O-Glucuronide + H2O -> 5-Hydroxy-Sulfapyridine + D-glucuronate + H+  (cytosol)
   Genes: 570506.3.4207_56.peg or 570506.3.4208_56.peg

24. 6-beta-OH-gliclazide-glucuronide beta-glucuronidase
   6-beta-OH-gliclazide-glucuronide + H2O -> 6-beta-OH-gliclazide + D-glucuronate  (cytosol)
   Genes: 570506.3.4207_56.peg or 570506.3.4208_56.peg

25. 6-hydroxy-fluvastatin-glucuronide beta-glucuronidase
   6-hydroxy-fluvastatin-glucuronide + H2O -> 6-hydroxy-fluvastatin + D-glucuronate  (cytosol)
   Genes: 570506.3.4207_56.peg or 570506.3.4208_56.peg

26. 7-beta-OH-gliclazide beta-glucuronidase
   7-beta-OH-gliclazide-glucuronide + H2O -> 7-beta-OH-gliclazide + D-glucuronate  (cytosol)
   Genes: 570506.3.4207_56.peg or 570506.3.4208_56.peg

27. 7-hydroxy-Efavirenz Glucuronide beta-glucuronidase
   7-hydroxy-Efavirenz Glucuronide + H2O -> 7-hydroxy-Efavirenz + D-glucuronate + H+  (cytosol)
   Genes: 570506.3.4207_56.peg or 570506.3.4208_56.peg

28. 8 14-Dihydroxyefavirenz Glucuronide beta-glucuronidase
   8,14-Dihydroxyefavirenz Glucuronide + H2O -> 8,14-Dihydroxyefavirenz + D-glucuronate + H+  (cytosol)
   Genes: 570506.3.4207_56.peg or 570506.3.4208_56.peg

29. 8-hydroxy-Efavirenz Glucuronide beta-glucuronidase
   8-hydroxy-Efavirenz Glucuronide + H2O -> 8-hydroxy-Efavirenz + D-glucuronate + H+  (cytosol)
   Genes: 570506.3.4207_56.peg or 570506.3.4208_56.peg

30. 5-aminosalicylic acid acetylation
   5-Aminosalicylic Acid (Mesalamine) + Acetyl-CoA -> N-Acetyl-5-Aminosalicylic Acid + CoA  (cytosol)
   Genes: 570506.3.3026_48.peg or 570506.3.3027_48.peg

31. Acetaminophen glucuronide beta-glucuronidase
   Acetaminophen glucuronide + H2O -> acetaminophen/ paracetamol + D-glucuronate  (cytosol)
   Genes: 570506.3.4207_56.peg or 570506.3.4208_56.peg

32. Acetaminophen Glucuronide beta-glucuronidase
   Acetaminophen Glucuronide + H2O -> acetaminophen/ paracetamol + D-glucuronate  (cytosol)
   Genes: 570506.3.4207_56.peg or 570506.3.4208_56.peg

33. Acetyl 4-Aminobenzoylglycine Glucuronide beta-glucuronidase
   Acetyl 4-Aminobenzoylglycine Glucuronide + H2O -> Acetyl 4-Aminobenzoylglycine + D-glucuronate  (cytosol)
   Genes: 570506.3.4207_56.peg or 570506.3.4208_56.peg

34. Glycerone Phosphate Phosphohydrolase (Fostamatinib), periplasmatic
   O2 [periplasm] + R788 (Fostamatinib) [periplasm] -> CO2 [periplasm] + H+ [cytosol] + phosphate [cytosol] + R406 [periplasm]

35. 4-Hydroxyalprazolam Glucuronide beta-glucuronidase
   4-Hydroxyalprazolam Glucuronide + H2O -> 4-Hydroxyalprazolam + D-glucuronate  (cytosol)
   Genes: 570506.3.4207_56.peg or 570506.3.4208_56.peg

36. Alpha-Hydroxyalprazolam Glucuronide beta-glucuronidase
   Alpha-Hydroxyalprazolam Glucuronide + H2O -> Alpha-Hydroxyalprazolam + D-glucuronate  (cytosol)
   Genes: 570506.3.4207_56.peg or 570506.3.4208_56.peg

37. Desmethylalfentanil Glucuronide (AM14 Glucuronide) beta-glucuronidase
   Desmethylalfentanil Glucuronide (AM14 Glucuronide) + H2O -> Desmethylalfentanil (AM14) + D-glucuronate + H+  (cytosol)
   Genes: 570506.3.4207_56.peg or 570506.3.4208_56.peg

38. AM1c-glucuronide (cyclosporine) beta-glucuronidase
   AM1c-glucuronide (cyclosporine) + H2O -> AM1c (cyclosporine) + D-glucuronate  (cytosol)
   Genes: 570506.3.4207_56.peg or 570506.3.4208_56.peg

39. N-(4-Hydroxyphenyl)Propanamide Glucuronide (AM5 Glucuronide) beta-glucuronidase
   N-(4-Hydroxyphenyl)Propanamide Glucuronide (AM5 Glucuronide) + H2O -> N-(4-Hydroxyphenyl)Propanamide (AM5) + D-glucuronate + H+  (cytosol)
   Genes: 570506.3.4207_56.peg or 570506.3.4208_56.peg

40. Desmethylnoralfentanil Glucuronide (AM6 Glucuronide) beta-glucuronidase
   Desmethylnoralfentanil Glucuronide (AM6 Glucuronide) + H2O -> Desmethylnoralfentanil (AM6) + D-glucuronate + H+  (cytosol)
   Genes: 570506.3.4207_56.peg or 570506.3.4208_56.peg

41. Carboxylamiodarone Glucuronide (M19) beta-glucuronidase
   Carboxylamiodarone Glucuronide (M19) + H2O -> Carboxylamiodarone (M12) + D-glucuronate + H+  (cytosol)
   Genes: 570506.3.4207_56.peg or 570506.3.4208_56.peg

42. Amiodarone Glucuronide (M16) beta-glucuronidase
   Amiodarone Glucuronide (M16) + H2O -> Amiodarone + D-glucuronate + H+  (cytosol)
   Genes: 570506.3.4207_56.peg or 570506.3.4208_56.peg

43. Amantadine M6 Glucuronide beta-glucuronidase
   Amantadine M6 Glucuronide + H2O -> Oxidation Product Of M3 M6 + D-glucuronate  (cytosol)
   Genes: 570506.3.4207_56.peg or 570506.3.4208_56.peg

44. 4-Aminobenzoylglycine Glucuronide beta-glucuronidase
   4-Aminobenzoylglycine Glucuronide + H2O -> 4-Aminobenzoylglycine + D-glucuronate  (cytosol)
   Genes: 570506.3.4207_56.peg or 570506.3.4208_56.peg

45. atorvastatin-acyl-glucuronide / G2 beta-glucuronidase
   atorvastatin-acyl-glucuronide / G2 -> atorvastatin-lactone + D-glucuronate  (cytosol)
   Genes: 570506.3.4207_56.peg or 570506.3.4208_56.peg

46. atorvastatin-ether-glucuronide -G1 beta-glucuronidase
   atorvastatin-ether-glucuronide -G1 + 2 H2O -> atorvastatin-acid + 2 D-glucuronate  (cytosol)
   Genes: 570506.3.4207_56.peg or 570506.3.4208_56.peg

47. atorvastatin-lactone-ether-glucuronide / G3 beta-glucuronidase
   atorvastatin-lactone-ether-glucuronide / G3 + H2O -> atorvastatin-lactone + D-glucuronate  (cytosol)
   Genes: 570506.3.4207_56.peg or 570506.3.4208_56.peg

48. Bis-(P-Hydroxy-Phenyl)-Pyridyl-2-Methane Glucuronide beta-glucuronidase
   Bis-(P-Hydroxy-Phenyl)-Pyridyl-2-Methane Glucuronide + H2O -> (Bis-(P-Hydroxyphenyl)-Pyridyl-2-Methane + D-glucuronate + H+  (cytosol)
   Genes: 570506.3.4207_56.peg or 570506.3.4208_56.peg

49. BILR M10 beta-glucuronidase
   BILR M10 + H2O -> BILR 355 + D-glucuronate + H+  (cytosol)
   Genes: 570506.3.4207_56.peg or 570506.3.4208_56.peg

50. BILR M12 beta-glucuronidase
   BILR M12 + H2O -> BILR M7 + D-glucuronate + H+  (cytosol)
   Genes: 570506.3.4207_56.peg or 570506.3.4208_56.peg

51. BILR M15 beta-glucuronidase
   BILR M15 + H2O -> BILR M14 + D-glucuronate + H+  (cytosol)
   Genes: 570506.3.4207_56.peg or 570506.3.4208_56.peg

52. BILR M16 beta-glucuronidase
   BILR M16 + H2O -> BILR 355 + D-glucuronate + H+  (cytosol)
   Genes: 570506.3.4207_56.peg or 570506.3.4208_56.peg

53. Bosentan Glucuronide beta-glucuronidase
   Bosentan Glucuronide + H2O -> Bosentan + D-glucuronate + H+  (cytosol)
   Genes: 570506.3.4207_56.peg or 570506.3.4208_56.peg

54. Benzoic Acid Glucuronide beta-glucuronidase
   Benzoic Acid Glucuronide + H2O -> benzoate + D-glucuronate + H+  (cytosol)
   Genes: 570506.3.4207_56.peg or 570506.3.4208_56.peg

55. Chloramphenicol Microbiota nitroreduction, periplasmatic
   Chloramphenicol [periplasm] + H+ [cytosol] + NADPH [cytosol] <-> H2O [cytosol] + NADP+ [cytosol] + Nitrosochloramphenicol [periplasm]

56. S-carboxy ibuprofen beta-glucuronidase
   S-carboxy ibuprofen glucuronide + H2O -> S-carboxy ibuprofen + D-glucuronate + H+  (cytosol)
   Genes: 570506.3.4207_56.peg or 570506.3.4208_56.peg

57. Carbamazepine Glucuronide beta-glucuronidase
   Carbamazepine Glucuronide + H2O -> Carbamazepine + D-glucuronate  (cytosol)
   Genes: 570506.3.4207_56.peg or 570506.3.4208_56.peg

58. Cytochrome Cbb3 oxidase (Ubiquinol), periplasmatic
   4 H+ [cytosol] + 0.5 O2 [cytosol] + Ubiquinol-8 [cytosol] -> H2O [cytosol] + 4 H+ [periplasm] + Ubiquinone-8 [cytosol]

59. CD6168 Glucuronide beta-glucuronidase
   CD6168 Glucuronide + H2O -> CD6168 + D-glucuronate + 2 H+  (cytosol)
   Genes: 570506.3.4207_56.peg or 570506.3.4208_56.peg

60. Chloramphenicol 3-Glucuronide beta-glucuronidase
   Chloramphenicol 3-Glucuronide + H2O -> Chloramphenicol + D-glucuronate  (cytosol)
   Genes: 570506.3.4207_56.peg or 570506.3.4208_56.peg

61. Carboxycelecoxib Glucuronide beta-glucuronidase
   Carboxycelecoxib Glucuronide + H2O -> Carboxycelecoxib + D-glucuronate + H+  (cytosol)
   Genes: 570506.3.4207_56.peg or 570506.3.4208_56.peg

62. Celecoxib Glucuronide beta-glucuronidase
   Celecoxib Glucuronide + H2O -> Celecoxib + D-glucuronate  (cytosol)
   Genes: 570506.3.4207_56.peg or 570506.3.4208_56.peg

63. Clopidogrel Acyl-Beta-D-Glucuronide beta-glucuronidase
   Clopidogrel Acyl-Beta-D-Glucuronide + H2O -> Clopidogrel Carboxylic Acid + D-glucuronate  (cytosol)
   Genes: 570506.3.4207_56.peg or 570506.3.4208_56.peg

64. cerivastatin-M1-glucuronide beta-glucuronidase
   cerivastatin-M1-glucuronide + H2O -> cerivastatin-M1 + D-glucuronate  (cytosol)
   Genes: 570506.3.4207_56.peg or 570506.3.4208_56.peg

65. cerivastatin-M23-glucuronide beta-glucuronidase
   cerivastatin-M23-glucuronide + H2O -> cerivastatin-M23 + D-glucuronate  (cytosol)
   Genes: 570506.3.4207_56.peg or 570506.3.4208_56.peg

66. Clonazepam Microbiota nitroreduction, periplasmatic
   Clonazepam [periplasm] + 3 H+ [cytosol] + 3 NADPH [cytosol] <-> 7-Aminoclonazepam [periplasm] + 2 H2O [cytosol] + 3 NADP+ [cytosol]

67. Deaminated Amiodarone Glucuronide (M14) beta-glucuronidase
   Deaminated Amiodarone Glucuronide (M14) + H2O -> Deaminated Amiodarone (M5) + D-glucuronate  (cytosol)
   Genes: 570506.3.4207_56.peg or 570506.3.4208_56.peg

68. Diclofenac Acyl Glucuronide beta-glucuronidase
   Diclofenac Acyl Glucuronide + H2O -> Diclofenac + D-glucuronate + H+  (cytosol)
   Genes: 570506.3.4207_56.peg or 570506.3.4208_56.peg

69. Di-N-Desethylamiodarone Glucuronide Conjugate (DDEA_Glc) beta-glucuronidase
   Di-N-Desethylamiodarone Glucuronide Conjugate (DDEA_Glc) + H2O -> Di-N-Desethylamiodarone (DDEA) + D-glucuronate  (cytosol)
   Genes: 570506.3.4207_56.peg or 570506.3.4208_56.peg

70. Desmethylastemozole Glucuronide beta-glucuronidase
   Desmethylastemozole Glucuronide + H2O -> Desmethylastemizole + D-glucuronate  (cytosol)
   Genes: 570506.3.4207_56.peg or 570506.3.4208_56.peg

71. Digoxin 16-Glucuronide beta-glucuronidase
   Digoxin 16-Glucuronide + H2O -> Digoxin + D-glucuronate + H+  (cytosol)
   Genes: 570506.3.4207_56.peg or 570506.3.4208_56.peg

72. Deleobuvir Glucuronide beta-glucuronidase
   Deleobuvir Glucuronide + H2O -> Deleobuvir + D-glucuronate + 2 H+  (cytosol)
   Genes: 570506.3.4207_56.peg or 570506.3.4208_56.peg

73. Donepezil Metabolite M11 beta-glucuronidase
   Donepezil Metabolite M11 + H2O -> 6-O-Desmethyldonepezil + D-glucuronate  (cytosol)
   Genes: 570506.3.4207_56.peg or 570506.3.4208_56.peg

74. Donepezil Metabolite M12 beta-glucuronidase
   Donepezil Metabolite M12 + H2O -> 5-O-Desmethyl Donepezil + D-glucuronate  (cytosol)
   Genes: 570506.3.4207_56.peg or 570506.3.4208_56.peg

75. Donepezil Metabolite M13 beta-glucuronidase
   Donepezil Metabolite M13 + H2O -> Donepezil Metabolite M9 + D-glucuronate  (cytosol)
   Genes: 570506.3.4207_56.peg or 570506.3.4208_56.peg

76. Donepezil Metabolite M14 beta-glucuronidase
   Donepezil Metabolite M14 + H2O -> Donepezil Metabolite M9 + D-glucuronate  (cytosol)
   Genes: 570506.3.4207_56.peg or 570506.3.4208_56.peg

77. Etravarine Dihydroxylated Glucuronide beta-glucuronidase
   Etravarine Dihydroxylated Glucuronide + H2O -> Etravarine Dihydroxylated (M4, M5, M6) + D-glucuronate + H+  (cytosol)
   Genes: 570506.3.4207_56.peg or 570506.3.4208_56.peg

78. Dihydroxyvoriconazole Glucuronide beta-glucuronidase
   Dihydroxyvoriconazole Glucuronide + H2O -> Dihydroxyvoriconazole + D-glucuronate + H+  (cytosol)
   Genes: 570506.3.4207_56.peg or 570506.3.4208_56.peg

79. Dextrorphan O-Glucuronide beta-glucuronidase
   Dextrorphan O-Glucuronide + H2O -> Dextrorphan + D-glucuronate + H+  (cytosol)
   Genes: 570506.3.4207_56.peg or 570506.3.4208_56.peg

80. Efavirenz Glucuronide beta-glucuronidase
   Efavirenz Glucuronide + H2O -> Efavirenz + D-glucuronate + H+  (cytosol)
   Genes: 570506.3.4207_56.peg or 570506.3.4208_56.peg

81. Eltrombopag Glucuronide (M2) beta-glucuronidase
   Eltrombopag Glucuronide (M2) + H2O -> Eltrombopag + D-glucuronate + H+  (cytosol)
   Genes: 570506.3.4207_56.peg or 570506.3.4208_56.peg

82. Eltrombopag M4 (Glucuronide Conjugate) beta-glucuronidase
   Eltrombopag M4 (Glucuronide Conjugate) + H2O -> D-glucuronate + H+ + Sb_Y (Intermediate Of M4)  (cytosol)
   Genes: 570506.3.4207_56.peg or 570506.3.4208_56.peg

83. Estradiol-17-glucuronide beta-glucuronidase
   17beta-estradiol 3-glucosiduronic acid + H2O -> Estradiol c + D-glucuronate + H+  (cytosol)
   Genes: 570506.3.4207_56.peg or 570506.3.4208_56.peg

84. Estriol-16-glucuronide beta-glucuronidase
   16-Glucuronide-estriol + H2O -> Estriol c + D-glucuronate + H+  (cytosol)
   Genes: 570506.3.4207_56.peg or 570506.3.4208_56.peg

85. Estrone-3-glucuronide beta-glucuronidase
   estrone 3-glucosiduronic acid + H2O -> Estrone cytosol + D-glucuronate + H+  (cytosol)
   Genes: 570506.3.4207_56.peg or 570506.3.4208_56.peg

86. Ezetimibe Glucuronide beta-glucuronidase
   Ezetimibe Glucuronide + H2O -> Ezetimibe + D-glucuronate  (cytosol)
   Genes: 570506.3.4207_56.peg or 570506.3.4208_56.peg

87. Cytosine Deaminase (5-Fluorocytosine)
   5-Fluorocytosine + H2O + H+ -> 5-Fluorouracil + Ammonium  (cytosol)
   Genes: 570506.3.1877.peg

88. Cytosine Deaminase (5-Fluorocytosine), periplasmatic
   5-Fluorocytosine + H2O + H+ -> 5-Fluorouracil + Ammonium  (periplasm)

89. fluvstatin-glucuronide beta-glucuronidase
   fluvstatin-glucuronide + H2O -> fluvastatin + D-glucuronate  (cytosol)
   Genes: 570506.3.4207_56.peg or 570506.3.4208_56.peg

90. des-isopropyl-dihydro-fluvastatin-tetranor-glucuronide beta-glucuronidase
   des-isopropyl-dihydro-fluvastatin-tetranor-glucuronide + H2O -> des-isopropyl-dihydro-fluvastatin-tetranor + D-glucuronate  (cytosol)
   Genes: 570506.3.4207_56.peg or 570506.3.4208_56.peg

91. Galantamine Glucuronide beta-glucuronidase
   Galantamine Glucuronide + H2O -> D-glucuronate + Galantamine  (cytosol)
   Genes: 570506.3.4207_56.peg or 570506.3.4208_56.peg

92. Gemfibrozil 1-O-Beta-Glucuronide beta-glucuronidase
   Gemfibrozil 1-O-Beta-Glucuronide + H2O -> D-glucuronate + Gemfibrozil + H+  (cytosol)
   Genes: 570506.3.4207_56.peg or 570506.3.4208_56.peg

93. M3 Glucuronide beta-glucuronidase
   M3 Glucuronide + H2O -> D-glucuronate + Gemfibrozil M3 (Benzoic Acid Metabolite) + H+  (cytosol)
   Genes: 570506.3.4207_56.peg or 570506.3.4208_56.peg

94. M2 Glucuronide beta-glucuronidase
   M2 Glucuronide + H2O -> D-glucuronate + Gemfibrozil M2 (Benzyl Alcohol Metabolite) + H+  (cytosol)
   Genes: 570506.3.4207_56.peg or 570506.3.4208_56.peg

95. M1 Glucuronide beta-glucuronidase
   M1 Glucuronide + H2O -> D-glucuronate + Gemfibrozil M1 (4-Ring Hydroxylated Metabolite) + H+  (cytosol)
   Genes: 570506.3.4207_56.peg or 570506.3.4208_56.peg

96. glucuronide-thiomethyl-acetaminophen conjugate beta-glucuronidase
   glucuronide-thiomethyl-acetaminophen conjugate + H2O -> D-glucuronate + thiomethyl-conjugate-acetaminophen  (cytosol)
   Genes: 570506.3.4207_56.peg or 570506.3.4208_56.peg

97. H+/K+ Gastric/Non-Gastric P-ATPase And ABC ATPase, periplasmatic, EC 3.6.3.10, 3.6.3.12
   ATP [cytosol] + H2O [cytosol] + potassium [periplasm] -> ADP [cytosol] + H+ [periplasm] + potassium [cytosol] + phosphate [cytosol]

98. Hesperetin 3 7-Diglucuronide beta-glucuronidase
   H2O + Hesperetin 3,7-Diglucuronide -> D-glucuronate + Hesperetin 7-O-Glucuronide (Aglycone Of Hesperidin)  (cytosol)
   Genes: 570506.3.4207_56.peg or 570506.3.4208_56.peg

99. Hesperetin 7-O-Glucuronide (Aglycone Of Hesperidin) beta-glucuronidase
   H2O + Hesperetin 7-O-Glucuronide (Aglycone Of Hesperidin) -> D-glucuronate + Hesperetin  (cytosol)
   Genes: 570506.3.4207_56.peg or 570506.3.4208_56.peg

100. Hesperetin 3 7-Diglucuronide beta-glucuronidase
   H2O + Hesperetin 3,7-Diglucuronide -> D-glucuronate + Hesperetin 3-O-Glucuronide (Aglycone Of Hesperidin)  (cytosol)
   Genes: 570506.3.4207_56.peg or 570506.3.4208_56.peg

101. Hesperetin 3-O-Glucuronide (Aglycone Of Hesperidin) beta-glucuronidase
   H2O + Hesperetin 3-O-Glucuronide (Aglycone Of Hesperidin) -> D-glucuronate + Hesperetin  (cytosol)
   Genes: 570506.3.4207_56.peg or 570506.3.4208_56.peg

102. Hesperetin 3-O-Glucuronide 7-Sulfate beta-glucuronidase
   H2O + Hesperetin 3-O-Glucuronide 7-Sulfate -> D-glucuronate + H+ + Hesperetin 7-O-Sulfate  (cytosol)
   Genes: 570506.3.4207_56.peg or 570506.3.4208_56.peg

103. Hesperetin 7-O-Glucuronide 3-Sulfate beta-glucuronidase
   H2O + Hesperetin 7-O-Glucuronide 3-Sulfate -> D-glucuronate + H+ + Hesperetin 3-O-Sulfate  (cytosol)
   Genes: 570506.3.4207_56.peg or 570506.3.4208_56.peg

104. ibuprofen acyl glucuronide beta-glucuronidase
   H2O + ibuprofen acyl glucuronide -> D-glucuronate + H+ + ibuprofen-S  (cytosol)
   Genes: 570506.3.4207_56.peg or 570506.3.4208_56.peg

105. Indomethacin Glucuronide beta-glucuronidase
   H2O + Indomethacin Glucuronide -> D-glucuronate + H+ + Indomethacin  (cytosol)
   Genes: 570506.3.4207_56.peg or 570506.3.4208_56.peg

106. Indanyl Glucuronide M1 beta-glucuronidase
   H2O + Indanyl Glucuronide M1 -> D-glucuronate + H+ + Indinavir  (cytosol)
   Genes: 570506.3.4207_56.peg or 570506.3.4208_56.peg

107. 5-aminosalicylic acid acetylation
   Acetyl-CoA + Isoniazid <-> N-Acetylisoniazid + CoA  (cytosol)
   Genes: 570506.3.3026_48.peg or 570506.3.3027_48.peg

108. Isosorbide 5-Mononitrate 2-Beta-D-Glucuronide beta-glucuronidase
   H2O + Isosorbide 5-Mononitrate 2-Beta-D-Glucuronide -> D-glucuronate + Isosorbide 5-Mononitrate  (cytosol)
   Genes: 570506.3.4207_56.peg or 570506.3.4208_56.peg

109. Ketoprofen Glucuronide beta-glucuronidase
   H2O + Ketoprofen Glucuronide -> D-glucuronate + H+ + Ketoprofen (2-(3-Benzoylphenyl)Propionic Acid)  (cytosol)
   Genes: 570506.3.4207_56.peg or 570506.3.4208_56.peg

110. Losartan-N1-glucuronide beta-glucuronidase
   H2O + Losartan-N1-glucuronide -> D-glucuronate + H+ + Losartan  (cytosol)
   Genes: 570506.3.4207_56.peg or 570506.3.4208_56.peg

111. Losartan-M4 (glucuronide derivative) beta-glucuronidase
   H2O + Losartan-M4 (glucuronide derivative) -> D-glucuronate + H+ + Losartan-E3174/ losartan-M6  (cytosol)
   Genes: 570506.3.4207_56.peg or 570506.3.4208_56.peg

112. Losartan-N2-glucuronide / Losartan-M7 beta-glucuronidase
   H2O + Losartan-N2-glucuronide / Losartan-M7 -> D-glucuronate + H+ + Losartan  (cytosol)
   Genes: 570506.3.4207_56.peg or 570506.3.4208_56.peg

113. Midazolam-glucuronide beta-glucuronidase
   H2O + Midazolam-Glucuronide -> D-glucuronate + H+ + Midazolam  (cytosol)
   Genes: 570506.3.4207_56.peg or 570506.3.4208_56.peg

114. Midazolam Glucuronide beta-glucuronidase
   H2O + Midazolam Glucuronide -> D-glucuronate + Midazolam  (cytosol)
   Genes: 570506.3.4207_56.peg or 570506.3.4208_56.peg

115. Misonidazole Glucuronide beta-glucuronidase
   H2O + Misonidazole Glucuronide -> D-glucuronate + Misonidazole  (cytosol)
   Genes: 570506.3.4207_56.peg or 570506.3.4208_56.peg

116. Morphine 3-Glucuronide beta-glucuronidase
   H2O + Morphine 3-Glucuronide -> D-glucuronate + H+ + Morphine  (cytosol)
   Genes: 570506.3.4207_56.peg or 570506.3.4208_56.peg

117. Morphine 6-Glucuronide beta-glucuronidase
   H2O + Morphine 6-Glucuronide -> D-glucuronate + H+ + Morphine  (cytosol)
   Genes: 570506.3.4207_56.peg or 570506.3.4208_56.peg

118. Metronidazole Beta-D-Glucuronide beta-glucuronidase
   H2O + Metronidazole Beta-D-Glucuronide -> D-glucuronate + Metronidazole  (cytosol)
   Genes: 570506.3.4207_56.peg or 570506.3.4208_56.peg

119. Nisoldipine (M5) Glucuronide beta-glucuronidase
   H2O + Nisoldipine (M5) Glucuronide -> D-glucuronate + H+ + Nisoldipine (M5)  (cytosol)
   Genes: 570506.3.4207_56.peg or 570506.3.4208_56.peg

120. Norverapamil Glucuronide beta-glucuronidase
   H2O + H+ + Norverapamil Glucuronide -> D-glucuronate + Norverapamil  (cytosol)
   Genes: 570506.3.4207_56.peg or 570506.3.4208_56.peg

121. beta-glucuronidase reaction product export Norverapamil, periplasmatic
   Norverapamil [cytosol] -> Norverapamil [periplasm]

122. Nitrazepam Microbiota nitroreduction, periplasmatic
   3 H+ [periplasm] + 3 NADPH [cytosol] + Nitrazepam, Benzalin, Neozepam [periplasm] <-> 7-Amino Nitrozepam [periplasm] + 2 H2O [periplasm] + 3 NADP+ [cytosol]

123. N-Hydroxylated Phenacetin Glucuronide beta-glucuronidase
   N-Hydroxylated Phenacetin Glucuronide + H2O -> N-Hydroxylated Phenacetin + D-glucuronate  (cytosol)
   Genes: 570506.3.4207_56.peg or 570506.3.4208_56.peg

124. O-Desmethylepigalantamine Glucuronide beta-glucuronidase
   H2O + O-Desmethylepigalantamine Glucuronide -> D-glucuronate + O-Desmethylepigalantamine  (cytosol)
   Genes: 570506.3.4207_56.peg or 570506.3.4208_56.peg

125. O-Desmethylgalantamine Glucuronide beta-glucuronidase
   H2O + O-Desmethylgalantamine Glucuronide -> D-glucuronate + O-Desmethylgalantamine  (cytosol)
   Genes: 570506.3.4207_56.peg or 570506.3.4208_56.peg

126. Etravarine Monohydroxylated Glucuronide (M7) beta-glucuronidase
   H2O + Etravarine Monohydroxylated Glucuronide (M7) -> D-glucuronate + H+ + Etravarine Monohydroxylated (M1, M2, M3)  (cytosol)
   Genes: 570506.3.4207_56.peg or 570506.3.4208_56.peg

127. Phenobarbital O-Glucuronide beta-glucuronidase
   H2O + Phenobarbital O-Glucuronide -> D-glucuronate + P-Hydroxyphenobarbital  (cytosol)
   Genes: 570506.3.4207_56.peg or 570506.3.4208_56.peg

128. 3-(3-Hydroxyphenyl)Propionate Glucuronide beta-glucuronidase
   H2O + 3-(3-Hydroxyphenyl)Propionate Glucuronide -> D-glucuronate + p-hydroxyphenylpropionic acid  (cytosol)
   Genes: 570506.3.4207_56.peg or 570506.3.4208_56.peg

129. Phenacetin Glucuronide beta-glucuronidase
   H2O + Phenacetin Glucuronide -> N-Hydroxylated Phenacetin + D-glucuronate  (cytosol)
   Genes: 570506.3.4207_56.peg or 570506.3.4208_56.peg

130. Probenecid Acyl Beta-D-Glucuronide beta-glucuronidase
   H2O + Probenecid Acyl Beta-D-Glucuronide -> D-glucuronate + H+ + Probenecid  (cytosol)
   Genes: 570506.3.4207_56.peg or 570506.3.4208_56.peg

131. Prontosil Glucuronide beta-glucuronidase
   H2O + Prontosil Glucuronide -> D-glucuronate + Prontosil  (cytosol)
   Genes: 570506.3.4207_56.peg or 570506.3.4208_56.peg

132. Propranolol Glucuronide beta-glucuronidase
   H2O + Propranolol Glucuronide -> D-glucuronate + Propranolol  (cytosol)
   Genes: 570506.3.4207_56.peg or 570506.3.4208_56.peg

133. Paroxetine Mii Glucuronide beta-glucuronidase
   H2O + Paroxetine Mii Glucuronide -> D-glucuronate + H+ + Paroxetine Mii  (cytosol)
   Genes: 570506.3.4207_56.peg or 570506.3.4208_56.peg

134. Paroxetine Mi Glucuronide beta-glucuronidase
   H2O + Paroxetine Mi Glucuronide -> D-glucuronate + H+ + Paroxetine Mi  (cytosol)
   Genes: 570506.3.4207_56.peg or 570506.3.4208_56.peg

135. pitavastatin-glucuronide beta-glucuronidase
   2 H2O + pitavastatin-glucuronide -> 2 D-glucuronate + 2 H+ + pitavastatin  (cytosol)
   Genes: 570506.3.4207_56.peg or 570506.3.4208_56.peg

136. pravastatin glucuronide beta-glucuronidase
   H2O + pravastatin glucuronide -> D-glucuronate + pravastatin  (cytosol)
   Genes: 570506.3.4207_56.peg or 570506.3.4208_56.peg

137. Lactam N-Glucuronide Of R406 beta-glucuronidase
   H2O + Lactam N-Glucuronide Of R406 -> D-glucuronate + H+ + R406  (cytosol)
   Genes: 570506.3.4207_56.peg or 570506.3.4208_56.peg

138. Glucuronide R529 beta-glucuronidase
   H2O + Glucuronide R529 -> D-glucuronate + H+ + R529  (cytosol)
   Genes: 570506.3.4207_56.peg or 570506.3.4208_56.peg

139. Regorafenib-glucuronide beta-glucuronidase
   H2O + regorafenib-N-ß-glucuronide -> D-glucuronate + H+ + Regorafenib  (cytosol)
   Genes: 570506.3.4207_56.peg or 570506.3.4208_56.peg

140. Repaglinide Acyl-Beta-D-Glucuronide beta-glucuronidase
   H2O + Repaglinide Acyl-Beta-D-Glucuronide -> D-glucuronate + H+ + Repaglinide  (cytosol)
   Genes: 570506.3.4207_56.peg or 570506.3.4208_56.peg

141. SKF 104557 Carbamyl Glucuronide beta-glucuronidase
   H2O + SKF 104557 Carbamyl Glucuronide -> CO2 + D-glucuronate + H+ + SKF 104557 (N-Despropyl Ropinirole)  (cytosol)
   Genes: 570506.3.4207_56.peg or 570506.3.4208_56.peg

142. SKF 96990 Glucuronide beta-glucuronidase
   H2O + SKF 96990 Glucuronide -> D-glucuronate + SKF 96990  (cytosol)
   Genes: 570506.3.4207_56.peg or 570506.3.4208_56.peg

143. SKF 89124 Glucuronide beta-glucuronidase
   H2O + SKF 89124 Glucuronide -> D-glucuronate + Hydroxy Ropinirole  (cytosol)
   Genes: 570506.3.4207_56.peg or 570506.3.4208_56.peg

144. rosuvastatin-glucuronide beta-glucuronidase
   2 H2O + rosuvastatin-glucuronide -> 2 D-glucuronate + 2 H+ + rosuvastatin  (cytosol)
   Genes: 570506.3.4207_56.peg or 570506.3.4208_56.peg

145. R-6-Hydroxywarfarin Glucuronate beta-glucuronidase
   R-6-Hydroxywarfarin Glucuronate + H2O -> R-6-Hydroxywarfarin + D-glucuronate + 2 H+  (cytosol)
   Genes: 570506.3.4207_56.peg or 570506.3.4208_56.peg

146. R-7-Hydroxy Warfarin Glucuronate beta-glucuronidase
   R-7-Hydroxy Warfarin Glucuronate + H2O -> R-7-Hydroxywarfarin + D-glucuronate + 2 H+  (cytosol)
   Genes: 570506.3.4207_56.peg or 570506.3.4208_56.peg

147. R-8-Hydroxywarfarin Glucuronate beta-glucuronidase
   R-8-Hydroxywarfarin Glucuronate + H2O -> R-8-Hydroxywarfarin + D-glucuronate + 2 H+  (cytosol)
   Genes: 570506.3.4207_56.peg or 570506.3.4208_56.peg

148. SCH 488128 beta-glucuronidase
   H2O + SCH 488128 -> Ezetimibe + D-glucuronate  (cytosol)
   Genes: 570506.3.4207_56.peg or 570506.3.4208_56.peg

149. SCH 57871 Glucuronide beta-glucuronidase
   H2O + SCH 57871 Glucuronide -> D-glucuronate + SCH 57871  (cytosol)
   Genes: 570506.3.4207_56.peg or 570506.3.4208_56.peg

150. Selenate reductase (2-demethylmenaquinone), periplasmatic
   2-Demethylmenaquinol 8 [cytosol] + selenate [periplasm] -> 2-Demethylmenaquinone 8 [cytosol] + H2O [periplasm] + selenite [periplasm]

151. Selenate reductase (Menaquinol), periplasmatic
   Menaquinol 8 [cytosol] + selenate [periplasm] -> H2O [periplasm] + Menaquinone 8 [cytosol] + selenite [periplasm]

152. Nw 1689 Acyl Glucuronide beta-glucuronidase
   H2O + Nw 1689 Acyl Glucuronide -> D-glucuronate + H+ + Nw 1689 (N-Dealkylated Safinamide)  (cytosol)
   Genes: 570506.3.4207_56.peg or 570506.3.4208_56.peg

153. Sulfathiazole Glucuronide beta-glucuronidase
   H2O + Sulfathiazole Glucuronide -> D-glucuronate + Sulfathiazole  (cytosol)
   Genes: 570506.3.4207_56.peg or 570506.3.4208_56.peg

154. simvastatin-acyl-glucuronide beta-glucuronidase
   H2O + simvastatin-acyl-glucuronide -> D-glucuronate + H+ + simvastatin dihydroxy acid form  (cytosol)
   Genes: 570506.3.4207_56.peg or 570506.3.4208_56.peg

155. 2-Sulfamoylacetylphenol Glucuronide beta-glucuronidase
   H2O + 2-Sulfamoylacetylphenol Glucuronide -> D-glucuronate + H+ + 2-Sulfamoylacetylphenol  (cytosol)
   Genes: 570506.3.4207_56.peg or 570506.3.4208_56.peg

156. SN38 glucuronide beta-glucuronidase
   H2O + SN38 glucuronide -> D-glucuronate + H+ + SN-38  (cytosol)
   Genes: 570506.3.4207_56.peg or 570506.3.4208_56.peg

157. Sulfinpyrazone Glucuronide beta-glucuronidase
   H2O + Sulfinpyrazone Glucuronide -> D-glucuronate + Sulfinpyrazone  (cytosol)
   Genes: 570506.3.4207_56.peg or 570506.3.4208_56.peg

158. Sulfinpyrazone Sulfone Glucuronide beta-glucuronidase
   H2O + Sulfinpyrazone Sulfone Glucuronide -> D-glucuronate + Sulfinpyrazone Sulfone  (cytosol)
   Genes: 570506.3.4207_56.peg or 570506.3.4208_56.peg

159. Sitagliptin M3 (Ether Glucuronide Conjugate Of A Hydroxylated Derivative) beta-glucuronidase
   H2O + Sitagliptin M3 (Ether Glucuronide Conjugate Of A Hydroxylated Derivative) -> D-glucuronate + Sitagliptin  (cytosol)
   Genes: 570506.3.4207_56.peg or 570506.3.4208_56.peg

160. Sitagliptin M4 (N-Carbomyl Glucuronide Conjugate) beta-glucuronidase
   H2O + H+ + Sitagliptin M4 (N-Carbomyl Glucuronide Conjugate) -> CO2 + D-glucuronate + Sitagliptin  (cytosol)
   Genes: 570506.3.4207_56.peg or 570506.3.4208_56.peg

161. S-4-Hydroxywarfarin Glucuronate beta-glucuronidase
   S-4-Hydroxywarfarin Glucuronate + H2O -> S-4-Hydroxywarfarin + D-glucuronate + 2 H+  (cytosol)
   Genes: 570506.3.4207_56.peg or 570506.3.4208_56.peg

162. S-6-Hydroxywarfarin Glucuronate beta-glucuronidase
   S-6-Hydroxywarfarin Glucuronate + H2O -> S-6-Hydroxywarfarin + D-glucuronate + 2 H+  (cytosol)
   Genes: 570506.3.4207_56.peg or 570506.3.4208_56.peg

163. N-(2-Methyl-3-Chlorophenyl)-Anthranilic Acid beta-glucuronidase
   H2O + N-(2-Methyl-3-Chlorophenyl)-Anthranilic Acid -> D-glucuronate + H+ + Tolfenamic Acid  (cytosol)
   Genes: 570506.3.4207_56.peg or 570506.3.4208_56.peg

164. Troglitazone Glucuronide beta-glucuronidase
   H2O + Troglitazone Glucuronide -> D-glucuronate + Troglitazone  (cytosol)
   Genes: 570506.3.4207_56.peg or 570506.3.4208_56.peg

165. NAD(P) transhydrogenase, periplasmatic, EC 1.6.1.1
   2 H+ [periplasm] + NADH [cytosol] + NADP+ [cytosol] -> 2 H+ [cytosol] + NAD+ [cytosol] + NADPH [cytosol]

166. N-(2-Hydroxymethyl-3-Chlorophenyl)-Anthranilic Acid beta-glucuronidase
   H2O + N-(2-Hydroxymethyl-3-Chlorophenyl)-Anthranilic Acid -> D-glucuronate + H+ + Tolfenamic Acid 2  (cytosol)
   Genes: 570506.3.4207_56.peg or 570506.3.4208_56.peg

167. N-(2-Hydroxymethyl-3-Chloro-4-Hydroxyphenyl)-Anthranilic Acid beta-glucuronidase
   H2O + N-(2-Hydroxymethyl-3-Chloro-4-Hydroxyphenyl)-Anthranilic Acid -> D-glucuronate + H+ + Tolfenamic Acid 2A  (cytosol)
   Genes: 570506.3.4207_56.peg or 570506.3.4208_56.peg

168. N-(2-Formyl-3-Chlorophenyl) Anthranilic Acid beta-glucuronidase
   H2O + N-(2-Formyl-3-Chlorophenyl) Anthranilic Acid -> D-glucuronate + H+ + Tolfenamic Acid 3  (cytosol)
   Genes: 570506.3.4207_56.peg or 570506.3.4208_56.peg

169. Tolfenamic Acid M4A beta-glucuronidase
   H2O + Tolfenamic Acid M4A -> D-glucuronate + H+ + Tolfenamic Acid 1A  (cytosol)
   Genes: 570506.3.4207_56.peg or 570506.3.4208_56.peg

170. N-(2-Methyl-3- Chloro-4-Hydroxyphenyl)-Anthranilic Acid beta-glucuronidase
   H2O + N-(2-Methyl-3- Chloro-4-Hydroxyphenyl)-Anthranilic Acid -> D-glucuronate + H+ + Tolfenamic Acid 1A  (cytosol)
   Genes: 570506.3.4207_56.peg or 570506.3.4208_56.peg

171. Tolfenamic Acid M5A beta-glucuronidase
   H2O + Tolfenamic Acid M5A -> D-glucuronate + Tolfenamic Acid 1B  (cytosol)
   Genes: 570506.3.4207_56.peg or 570506.3.4208_56.peg

172. Tolfenamic Acid M5B beta-glucuronidase
   H2O + Tolfenamic Acid M5B -> D-glucuronate + N-(2-Methyl-3-Chloro-5-Hydroxyphenyl)-Anthranilic Acid  (cytosol)
   Genes: 570506.3.4207_56.peg or 570506.3.4208_56.peg

173. N-(2-Methyl-3-Chloro-5-Hydroxyphenyl)-Anthranilic Acid beta-glucuronidase
   H2O + N-(2-Methyl-3-Chloro-5-Hydroxyphenyl)-Anthranilic Acid -> D-glucuronate + H+ + Tolfenamic Acid 1B  (cytosol)
   Genes: 570506.3.4207_56.peg or 570506.3.4208_56.peg

174. N-(2-Carboxy-3-Chlorophenyl)-Anthranilic Acid beta-glucuronidase
   H2O + N-(2-Carboxy-3-Chlorophenyl)-Anthranilic Acid -> D-glucuronate + H+ + Tolfenamic Acid 4  (cytosol)
   Genes: 570506.3.4207_56.peg or 570506.3.4208_56.peg

175. N-(2-Methyl-3-Chloro-4-Metoxyphenyl)-Anthranilic Acid beta-glucuronidase
   H2O + N-(2-Methyl-3-Chloro-4-Metoxyphenyl)-Anthranilic Acid -> D-glucuronate + H+ + Tolfenamic Acid 1X  (cytosol)
   Genes: 570506.3.4207_56.peg or 570506.3.4208_56.peg

176. Telmisartan Glucuronide beta-glucuronidase
   H2O + Telmisartan Glucuronide -> D-glucuronate + H+ + Telmisartan  (cytosol)
   Genes: 570506.3.4207_56.peg or 570506.3.4208_56.peg

177. Tolcapone N-Acetyl Amino Glucuronide beta-glucuronidase
   H2O + Tolcapone N-Acetyl Amino Glucuronide -> D-glucuronate + Tolcapone N-Acetyl Amino Metabolite  (cytosol)
   Genes: 570506.3.4207_56.peg or 570506.3.4208_56.peg

178. Tolcapone Amine Glucuronide beta-glucuronidase
   H2O + Tolcapone Amine Glucuronide -> D-glucuronate + Tolcapone Amine Derivative  (cytosol)
   Genes: 570506.3.4207_56.peg or 570506.3.4208_56.peg

179. Tolcapone 3-Beta-D-Glucuronide beta-glucuronidase
   H2O + Tolcapone 3-Beta-D-Glucuronide -> D-glucuronate + Tolcapone  (cytosol)
   Genes: 570506.3.4207_56.peg or 570506.3.4208_56.peg

180. Tempol 1-O-Glucuronide And 4-O-Glucoside beta-glucuronidase
   H2O + Tempol 1-O-Glucuronide And 4-O-Glucoside -> D-glucuronate + H+ + Tempol 4-O-Glucoside  (cytosol)
   Genes: 570506.3.4207_56.peg or 570506.3.4208_56.peg

181. Tempol 4-O-Glucuronide beta-glucuronidase
   H2O + Tempol 4-O-Glucuronide -> D-glucuronate + H+ + Tempol Hydroxylamine  (cytosol)
   Genes: 570506.3.4207_56.peg or 570506.3.4208_56.peg

182. thiomethyl-sulphoxide-acetaminophen-glucuronide beta-glucuronidase
   H2O + thiomethyl-sulphoxide-acetaminophen-glucuronide -> D-glucuronate + thiomethyl-sulphoxide-conjugate-acetaminophen  (cytosol)
   Genes: 570506.3.4207_56.peg or 570506.3.4208_56.peg

183. Eltrombopag M3 (Glucuronide Conjugate) beta-glucuronidase
   2 S-Adenosyl-L-homocysteine + Eltrombopag M3 (Glucuronide Conjugate) + 4 H+ + 2 NADH -> 2 S-Adenosyl-L-methionine + D-glucuronate + 2 NAD+ + Sb-611855 (Intermediate Of M3)  (cytosol)
   Genes: 570506.3.4207_56.peg or 570506.3.4208_56.peg

184. glucuronide-conjugate of 3-methoxy-acetaminophen beta-glucuronidase
   S-Adenosyl-L-methionine + glucuronide-conjugate of 3-methoxy-acetaminophen + H2O -> 3-methoxy-acetaminophen + S-Adenosyl-L-homocysteine + D-glucuronate + H+  (cytosol)
   Genes: 570506.3.4207_56.peg or 570506.3.4208_56.peg